workspaceTestingODEs (franciscozorrilla/Chalmers-iGEM2018): Cell Envelope Biosynthesis
Organism: an organism or community that the file does not name
113 reactions.

1. 3-oxoacyl-[acyl-carrier-protein] reductase (n-C10:0), EC 1.1.1.100, 2.3.1.-, 2.3.1.85
   (R)-3-Hydroxydecanoyl-[acyl-carrier protein] + NADP+ <=> 3-Oxodecanoyl-[acyl-carrier protein] + NADPH  (c_bth)

2. 3-oxoacyl-[acyl-carrier-protein] reductase (n-C12:0), EC 1.1.1.100, 2.3.1.-, 2.3.1.85
   (R)-3-Hydroxydodecanoyl-[acyl-carrier protein] + NADP+ <=> 3-Oxododecanoyl-[acyl-carrier protein] + NADPH  (c_bth)

3. 3-oxoacyl-[acyl-carrier-protein] reductase (n-C12:1), EC 1.1.1.100
   3-oxo-cis-dodec-5-enoyl-[acyl-carrier protein] + NADPH => (R)-3-hydroxy-cis-dodec-5-enoyl-[acyl-carrier protein] + NADP+  (c_bth)

4. _3-hydroxyacyl-[acyl-carrier-protein] dehydratase (n-C12:1), EC 4.2.1.61
   (R)-3-hydroxy-cis-dodec-5-enoyl-[acyl-carrier protein] => H2O + trans-3-cis-5-dodecenoyl-[acyl-carrier protein]  (c_bth)

5. enoyl-[acyl-carrier-protein] reductase (NADH) (n-C12:1), EC 1.3.1.9
   NADH + trans-3-cis-5-dodecenoyl-[acyl-carrier protein] => cis-dodec-5-enoyl-[acyl-carrier protein] (n-C12:1) + NAD+  (c_bth)

6. enoyl-[acyl-carrier-protein] reductase (NADPH) (n-C12:1), EC 1.3.1.10
   NADPH + trans-3-cis-5-dodecenoyl-[acyl-carrier protein] => cis-dodec-5-enoyl-[acyl-carrier protein] (n-C12:1) + NADP+  (c_bth)

7. 3-oxoacyl-[acyl-carrier-protein] reductase (n-C14:0), EC 1.1.1.100, 2.3.1.-, 2.3.1.85
   (R)-3-Hydroxytetradecanoyl-[acyl-carrier protein] + NADP+ <=> 3-Oxotetradecanoyl-[acyl-carrier protein] + NADPH  (c_bth)

8. 3-oxoacyl-[acyl-carrier-protein] reductase (n-C14:1), EC 1.1.1.100
   3-oxo-cis-myristol-7-eoyl-[acyl-carrier protein] + NADPH => (R)-3-hydroxy-cis-myristol-7-eoyl-[acyl-carrier protein] + NADP+  (c_bth)

9. _3-hydroxyacyl-[acyl-carrier-protein] dehydratase (n-C14:1), EC 4.2.1.61
   (R)-3-hydroxy-cis-myristol-7-eoyl-[acyl-carrier protein] => H2O + trans-3-cis-7-myristoleoyl-[acyl-carrier protein]  (c_bth)

10. enoyl-[acyl-carrier-protein] reductase (NADH) (n-C14:1), EC 1.3.1.9
   NADH + trans-3-cis-7-myristoleoyl-[acyl-carrier protein] => NAD+ + cis-tetradec-7-enoyl-[acyl-carrier protein] (n-C14:1)  (c_bth)

11. enoyl-[acyl-carrier-protein] reductase (NADPH) (n-C14:1), EC 1.3.1.10
   NADPH + trans-3-cis-7-myristoleoyl-[acyl-carrier protein] => NADP+ + cis-tetradec-7-enoyl-[acyl-carrier protein] (n-C14:1)  (c_bth)

12. 3-oxoacyl-[acyl-carrier-protein] reductase (n-C16:1), EC 1.1.1.100
   3-oxo-cis-palm-9-eoyl-[acyl-carrier protein] + NADPH => (R)-3-hydroxy-cis-palm-9-eoyl-[acyl-carrier protein] + NADP+  (c_bth)

13. _3-hydroxyacyl-[acyl-carrier-protein] dehydratase (n-C16:1), EC 4.2.1.61
   (R)-3-hydroxy-cis-palm-9-eoyl-[acyl-carrier protein] => H2O + trans-3-cis-9-palmitoleoyl-[acyl-carrier protein]  (c_bth)

14. enoyl-[acyl-carrier-protein] reductase (NADH) (n-C16:1), EC 1.3.1.9
   NADH + trans-3-cis-9-palmitoleoyl-[acyl-carrier protein] => cis-hexadec-9-enoyl-[acyl-carrier protein] (n-C16:1) + NAD+  (c_bth)

15. 3-oxoacyl-[acyl-carrier-protein] synthase (n-C18:1), EC 2.3.1.179
   cis-hexadec-9-enoyl-[acyl-carrier protein] (n-C16:1) + Malonyl-[acyl-carrier protein] => 3-oxo-cis-vacc-11-enoyl-[acyl-carrier protein] + CO2  (c_bth)

16. 3-oxoacyl-[acyl-carrier-protein] reductase (n-C18:1), EC 1.1.1.100
   3-oxo-cis-vacc-11-enoyl-[acyl-carrier protein] + NADPH => (R)-3-hydroxy-cis-vacc-11-enoyl-[acyl-carrier protein] + NADP+  (c_bth)

17. _3-hydroxyacyl-[acyl-carrier-protein] dehydratase (n-C18:1), EC 4.2.1.61
   (R)-3-hydroxy-cis-vacc-11-enoyl-[acyl-carrier protein] => H2O + trans-3-cis-11-vacceoyl-[acyl-carrier protein]  (c_bth)

18. enoyl-[acyl-carrier-protein] reductase (NADH) (n-C18:1), EC 1.3.1.9
   NADH + trans-3-cis-11-vacceoyl-[acyl-carrier protein] => NAD+ + cis-octadec-11-enoyl-[acyl-carrier protein] (n-C18:1)  (c_bth)

19. enoyl-[acyl-carrier-protein] reductase (NADPH) (n-C18:1), EC 1.3.1.10
   NADPH + trans-3-cis-11-vacceoyl-[acyl-carrier protein] => NADP+ + cis-octadec-11-enoyl-[acyl-carrier protein] (n-C18:1)  (c_bth)

20. enoyl-[acyl-carrier-protein] reductase (NADPH) (n-C16:1), EC 1.3.1.10
   NADPH + trans-3-cis-9-palmitoleoyl-[acyl-carrier protein] => cis-hexadec-9-enoyl-[acyl-carrier protein] (n-C16:1) + NADP+  (c_bth)

21. 3-oxoacyl-[acyl-carrier-protein] reductase (n-C18:0), EC 1.1.1.100
   (R)-3-Hydroxyoctadecanoyl-[acyl-carrier protein] + NADP+ <=> 3-Oxooctadecanoyl-[acyl-carrier protein] + NADPH  (c_bth)

22. 3-oxoacyl-[acyl-carrier-protein] reductase (n-C4:0), EC 1.1.1.100
   (3R)-3-Hydroxyacyl-[acyl-carrier protein] + NADP+ <=> Acetoacetyl-ACP + NADPH  (c_bth)

23. 3-oxoacyl-[acyl-carrier-protein] reductase (n-C6:0), EC 1.1.1.100, 2.3.1.-, 2.3.1.85
   (R)-3-Hydroxyhexanoyl-[acyl-carrier protein] + NADP+ <=> 3-Oxohexanoyl-[acyl-carrier protein] + NADPH  (c_bth)

24. 3-oxoacyl-[acyl-carrier-protein] reductase (n-C8:0), EC 1.1.1.100, 2.3.1.-, 2.3.1.85
   (R)-3-Hydroxyoctanoyl-[acyl-carrier protein] + NADP+ <=> 3-Oxooctanoyl-[acyl-carrier protein] + NADPH  (c_bth)

25. D-alanine-D-alanine ligase (reversible), EC 6.3.2.4
   ADP + D-Alanyl-D-alanine + Phosphate <=> 2 D-Alanine + ATP  (c_bth)

26. fatty-acid-CoA ligase (decanoate transport via vectoral Co-A coupling)
   ATP [c_bth] + CoA [c_bth] + Decanoate (n-C10:0) [p] => AMP [c_bth] + Decanoyl-CoA (n-C10:0CoA) [c_bth] + Diphosphate [c_bth]

27. fatty-acid-CoA thioesterase (decanoate), EC 3.1.2.2
   Decanoyl-CoA (n-C10:0CoA) + H2O => CoA + Decanoate (n-C10:0)  (c_bth)

28. acyl-[acyl-carrier-protein] synthetase  (n-C10:0), EC 6.2.1.20
   ATP + Decanoate (n-C10:0) => AMP + Decanoyl-ACP (n-C10:0ACP) + Diphosphate  (c_bth)

29. 3-oxoacyl-[acyl-carrier-protein] synthase (n-C12:0), EC 2.3.1.86
   Decanoyl-ACP (n-C10:0ACP) + Malonyl-[acyl-carrier protein] => 3-Oxododecanoyl-[acyl-carrier protein] + CO2  (c_bth)

30. fatty-acid-CoA ligase (dodecanoate transport via vectoral Co-A coupling)
   ATP [c_bth] + CoA [c_bth] + Dodecanoate (n-C12:0) [p] => AMP [c_bth] + Dodecanoyl-CoA (n-C12:0CoA) [c_bth] + Diphosphate [c_bth]

31. fatty-acid-CoA thioesterase (dodecanoate), EC 3.1.2.2
   Dodecanoyl-CoA (n-C12:0CoA) + H2O => CoA + Dodecanoate (n-C12:0)  (c_bth)

32. acyl-[acyl-carrier-protein] synthetase  (n-C12:0), EC 6.2.1.
   ATP + Dodecanoate (n-C12:0) => AMP + Dodecanoyl-ACP (n-C12:0ACP) + Diphosphate  (c_bth)

33. 3-oxoacyl-[acyl-carrier-protein] synthase (n-C14:0), EC 2.3.1.86
   Dodecanoyl-ACP (n-C12:0ACP) + Malonyl-[acyl-carrier protein] => 3-Oxotetradecanoyl-[acyl-carrier protein] + CO2  (c_bth)

34. fatty-acid-CoA ligase (tetradecanoate transport via vectoral Co-A coupling)
   ATP [c_bth] + CoA [c_bth] + tetradecanoate (n-C14:0) [p] => AMP [c_bth] + Diphosphate [c_bth] + Tetradecanoyl-CoA (n-C14:0CoA) [c_bth]

35. fatty-acid-CoA thioesterase (tetradecanoate), EC 3.1.2.2
   H2O + Tetradecanoyl-CoA (n-C14:0CoA) => CoA + tetradecanoate (n-C14:0)  (c_bth)

36. acyl-[acyl-carrier-protein] synthetase (n-C14:0), EC 6.2.1.20
   ATP + tetradecanoate (n-C14:0) => AMP + Myristoyl-ACP (n-C14:0ACP) + Diphosphate  (c_bth)

37. 3-oxoacyl-[acyl-carrier-protein] synthase (n-C16:0), EC 2.3.1.86
   Malonyl-[acyl-carrier protein] + Myristoyl-ACP (n-C14:0ACP) => 3-Oxohexadecanoyl-[acyl-carrier protein] + CO2  (c_bth)

38. 3-oxoacyl-[acyl-carrier-protein] reductase (n-C16:0), EC 1.1.1.100, 2.3.1.-, 2.3.1.85
   3-Oxohexadecanoyl-[acyl-carrier protein] + NADPH <=> R-3-hydroxypalmitoyl-[acyl-carrier protein] + NADP+  (c_bth)

39. _3-hydroxyacyl-[acyl-carrier-protein] dehydratase (n-C16:0), EC 2.3.1.-, 2.3.1.85, 2.3.1.86
   R-3-hydroxypalmitoyl-[acyl-carrier protein] => H2O + trans-Hexadec-2-enoyl-[acyl-carrier protein]  (c_bth)

40. enoyl-[acyl-carrier-protein] reductase (NADH) (n-C16:0), EC 1.3.1.9
   NADH + trans-Hexadec-2-enoyl-[acyl-carrier protein] => NAD+ + Palmitoyl-ACP (n-C16:0ACP)  (c_bth)

41. 3-oxoacyl-[acyl-carrier-protein] synthase (n-C18:0), EC 2.3.1.41
   Malonyl-[acyl-carrier protein] + Palmitoyl-ACP (n-C16:0ACP) => 3-Oxooctadecanoyl-[acyl-carrier protein] + CO2  (c_bth)

42. enoyl-[acyl-carrier-protein] reductase (NADPH) (n-C16:0), EC 1.3.1.10
   NADPH + trans-Hexadec-2-enoyl-[acyl-carrier protein] => NADP+ + Palmitoyl-ACP (n-C16:0ACP)  (c_bth)

43. fatty-acid-CoA ligase (tetradecenoate transport via vectoral Co-A coupling)
   ATP [c_bth] + CoA [c_bth] + tetradecenoate (n-C14:1) [p] => AMP [c_bth] + Diphosphate [c_bth] + Tetradecenoyl-CoA (n-C14:1CoA) [c_bth]

44. fatty-acid-CoA thioesterase (tetradecenoate)
   H2O + Tetradecenoyl-CoA (n-C14:1CoA) => CoA + tetradecenoate (n-C14:1)  (c_bth)

45. acyl-[acyl-carrier-protein] synthetase  (n-C14:1), EC 6.2.1.20
   ATP + tetradecenoate (n-C14:1) => AMP + Diphosphate + cis-tetradec-7-enoyl-[acyl-carrier protein] (n-C14:1)  (c_bth)

46. fatty-acid-CoA ligase (hexadecanoate transport via vectoral Co-A coupling)
   ATP [c_bth] + CoA [c_bth] + Hexadecanoate (n-C16:0) [p] => AMP [c_bth] + Palmitoyl-CoA (n-C16:0CoA) [c_bth] + Diphosphate [c_bth]

47. fatty-acid-CoA thioesterase (hexadecanoate), EC 3.1.2.2, 3.1.2.22
   H2O + Palmitoyl-CoA (n-C16:0CoA) => CoA + Hexadecanoate (n-C16:0)  (c_bth)

48. acyl-[acyl-carrier-protein] synthetase  (n-C16:0), EC 6.2.1.20
   ATP + Hexadecanoate (n-C16:0) => AMP + Palmitoyl-ACP (n-C16:0ACP) + Diphosphate  (c_bth)

49. fatty-acid-CoA ligase (hexadecenoate transport via vectoral Co-A coupling)
   ATP [c_bth] + CoA [c_bth] + Hexadecenoate (n-C16:1) [p] => AMP [c_bth] + Hexadecenoyl-CoA (n-C16:1CoA) [c_bth] + Diphosphate [c_bth]

50. fatty-acid-CoA thioesterase (hexadecenoate)
   H2O + Hexadecenoyl-CoA (n-C16:1CoA) => CoA + Hexadecenoate (n-C16:1)  (c_bth)

51. acyl-[acyl-carrier-protein] synthetase  (n-C16:1)
   ATP + Hexadecenoate (n-C16:1) => AMP + cis-hexadec-9-enoyl-[acyl-carrier protein] (n-C16:1) + Diphosphate  (c_bth)

52. fatty-acid-CoA ligase (octadecanoate transport via vectoral Co-A coupling)
   ATP [c_bth] + CoA [c_bth] + octadecanoate (n-C18:0) [p] => AMP [c_bth] + Diphosphate [c_bth] + Stearoyl-CoA (n-C18:0CoA) [c_bth]

53. fatty-acid-CoA thioesterase (octadecanoate), EC 3.1.2.2
   H2O + Stearoyl-CoA (n-C18:0CoA) => CoA + octadecanoate (n-C18:0)  (c_bth)

54. acyl-[acyl-carrier-protein] synthetase  (n-C18:0), EC 6.2.1.20
   ATP + octadecanoate (n-C18:0) => AMP + Octadecanoyl-ACP (n-C18:0ACP) + Diphosphate  (c_bth)

55. fatty-acid-CoA ligase (octadecenoate transport via vectoral Co-A coupling)
   ATP [c_bth] + CoA [c_bth] + octadecenoate (n-C18:1) [p] => AMP [c_bth] + Octadecenoyl-CoA (n-C18:1CoA) [c_bth] + Diphosphate [c_bth]

56. fatty-acid-CoA thioesterase (octadecenoate)
   H2O + Octadecenoyl-CoA (n-C18:1CoA) => CoA + octadecenoate (n-C18:1)  (c_bth)

57. acyl-[acyl-carrier-protein] synthetase  (n-C18:1)
   ATP + octadecenoate (n-C18:1) => AMP + cis-octadec-11-enoyl-[acyl-carrier protein] (n-C18:1) + Diphosphate  (c_bth)

58. fatty-acid-CoA ligase (hexanoate transport via vectoral Co-A coupling)
   ATP [c_bth] + CoA [c_bth] + Hexanoate (n-C6:0) [p] => AMP [c_bth] + Hexanoyl-CoA (n-C6:0CoA) [c_bth] + Diphosphate [c_bth]

59. fatty-acid-CoA ligase (octanoate transport via vectoral Co-A coupling)
   ATP [c_bth] + CoA [c_bth] + octanoate (n-C8:0) [p] => AMP [c_bth] + Octanoyl-CoA (n-C8:0CoA) [c_bth] + Diphosphate [c_bth]

60. fatty-acid-CoA thioesterase (octanoate)
   H2O + Octanoyl-CoA (n-C8:0CoA) => CoA + octanoate (n-C8:0)  (c_bth)

61. acyl-[acyl-carrier-protein] synthetase  (n-C8:0), EC 6.2.1.
   ATP + octanoate (n-C8:0) => AMP + Octanoyl-ACP (n-C8:0ACP) + Diphosphate  (c_bth)

62. 3-oxoacyl-[acyl-carrier-protein] synthase (n-C10:0), EC 2.3.1.86
   Malonyl-[acyl-carrier protein] + Octanoyl-ACP (n-C8:0ACP) => 3-Oxodecanoyl-[acyl-carrier protein] + CO2  (c_bth)

63. glucose-1-phosphate thymidylyltransferase, EC 2.7.7.24
   dTTP + D-Glucose 1-phosphate => dTDPglucose + Diphosphate  (c_bth)

64. dTDPglucose 4,6-dehydratase, EC 4.2.1.46
   dTDPglucose => dTDP-4-dehydro-6-deoxy-D-glucose + H2O  (c_bth)

65. dTDP-4-dehydrorhamnose 3,5-epimerase, EC 5.1.3.13
   dTDP-4-dehydro-6-deoxy-D-glucose => dTDP-4-dehydro-6-deoxy-L-mannose  (c_bth)

66. dTDP-4-dehydrorhamnose reductase, EC 1.1.1.133
   dTDP-4-dehydro-6-deoxy-L-mannose + NADPH => dTDP-L-rhamnose + NADP+  (c_bth)

67. glutamine-fructose-6-phosphate transaminase, EC 2.6.1.16
   D-Fructose 6-phosphate + L-Glutamine => D-Glucosamine 6-phosphate + L-Glutamate  (c_bth)

68. phosphoglucosamine mutase, EC 5.4.2.10
   D-Glucosamine 1-phosphate <=> D-Glucosamine 6-phosphate  (c_bth)

69. glutamate racemase, EC 5.1.1.3
   D-Glutamate <=> L-Glutamate  (c_bth)

70. mannose-1-phosphate guanylyltransferase (GDP), EC 2.7.7.22
   GDP + D-Mannose 1-phosphate => GDP-D-mannose + Phosphate  (c_bth)

71. GDP-D-mannose dehydratase, EC 4.2.1.47
   GDP-D-mannose => GDP-4-dehydro-6-deoxy-D-mannose + H2O  (c_bth)

72. GDP-4-dehydro-6-deoxy-D-mannose epimerase, EC 5
   GDP-4-dehydro-6-deoxy-D-mannose => GDP-4-oxo-L-fucose  (c_bth)

73. GDP-4-oxo-L-fucose reductase, EC 1.1.1.271
   GDP-4-oxo-L-fucose + NADPH => GDP-L-fucose + NADP+  (c_bth)

74. myo-inositol 1-phosphatase, EC 3.1.3.25
   H2O + 1D-myo-Inositol 1-phosphate => myo-Inositol + Phosphate  (c_bth)

75. undecaprenyl-diphosphatase
   H2O + Undecaprenyl diphosphate => Phosphate + Undecaprenyl phosphate  (c_bth)

76. UDP-N-acetylglucosamine:undecaprenylphosphate N-acetylglucosamine -1-phosphate transferase
   UDP-N-acetyl-D-glucosamine + Undecaprenyl phosphate => UMP + Undecaprenyl diphospho N-acetyl-glucosamine  (c_bth)

77. phospho-N-acetylmuramoyl-pentapeptide-transferase (meso-2,6-diaminopimelate), EC 2.7.8.13
   Undecaprenyl phosphate + UDP-N-acetylmuramoyl-L-alanyl-D-glutamyl-meso-2,6-diaminopimeloyl-D-alanyl-D-alanine => Undecaprenyl-diphospho-N-acetylmuramoyl-L-alanyl-D-glutamyl-meso-2,6-diaminopimeloyl-D-alanyl-D-alanine + UMP  (c_bth)

78. UDP-N-acetylglucosamine-N-acetylmuramyl-(pentapeptide)pyrophosphoryl-undecaprenol N-acetylglucosamine transferase, EC 2.4.1.227
   UDP-N-acetyl-D-glucosamine + Undecaprenyl-diphospho-N-acetylmuramoyl-L-alanyl-D-glutamyl-meso-2,6-diaminopimeloyl-D-alanyl-D-alanine => Undecaprenyl-diphospho-N-acetylmuramoyl-(N-acetylglucosamine)-L-ala-D-glu-meso-2,6-diaminopimeloyl-D-ala-D-ala + UDP  (c_bth)

79. undecaprenyl-diphosphatase (periplasm)
   H2O + Undecaprenyl diphosphate => Phosphate + Undecaprenyl phosphate  (p)

80. UDPglucose 6-dehydrogenase, EC 1.1.1.22
   H2O + 2 NAD+ + UDPglucose => 2 NADH + UDP-D-glucuronate  (c_bth)

81. glucosamine-1-phosphate N-acetyltransferase, EC 2.3.1.157, 2.3.1.4
   Acetyl-CoA + D-Glucosamine 1-phosphate => CoA + N-Acetyl-D-glucosamine 1-phosphate  (c_bth)

82. UDP-N-acetylglucosamine diphosphorylase, EC 2.7.7.23
   UTP + N-Acetyl-D-glucosamine 1-phosphate => Diphosphate + UDP-N-acetyl-D-glucosamine  (c_bth)

83. UDP-N-acetylglucosamine 2-epimerase, EC 5.1.3.14
   UDP-N-acetyl-D-glucosamine <=> UDP-N-acetyl-D-mannosamine  (c_bth)

84. UDP-N-acetyl-D-mannosamine oxidoreductase, EC 1.1.1.336
   H2O + 2 NAD+ + UDP-N-acetyl-D-mannosamine => 2 NADH + UDP-N-acetyl-D-mannosaminouronate  (c_bth)

85. UDP-N-acetylglucosamine 1-carboxyvinyltransferase, EC 2.5.1.7
   Phosphoenolpyruvate + UDP-N-acetyl-D-glucosamine => Phosphate + UDP-N-acetyl-3-O-(1-carboxyvinyl)-D-glucosamine  (c_bth)

86. UDP-N-acetylenolpyruvoylglucosamine reductase, EC 1.3.1.98
   NADPH + UDP-N-acetyl-3-O-(1-carboxyvinyl)-D-glucosamine => NADP+ + UDP-N-acetylmuramate  (c_bth)

87. UDP-N-acetylmuramoyl-L-alanine synthetase, EC 6.3.2.8
   L-Alanine + ATP + UDP-N-acetylmuramate => ADP + Phosphate + UDP-N-acetylmuramoyl-L-alanine  (c_bth)

88. UDP-N-acetylmuramoyl-L-alanyl-D-glutamate synthetase, EC 6.3.2.9
   ATP + D-Glutamate + UDP-N-acetylmuramoyl-L-alanine => ADP + Phosphate + UDP-N-acetylmuramoyl-L-alanyl-D-glutamate  (c_bth)

89. UDP-N-acetylmuramoyl-L-alanyl-D-glutamyl-meso-2,6-diaminopimelate synthetase, EC 6.3.2.13
   meso-2,6-Diaminoheptanedioate + ATP + UDP-N-acetylmuramoyl-L-alanyl-D-glutamate => ADP + Phosphate + UDP-N-acetylmuramoyl-L-alanyl-D-gamma-glutamyl-meso-2,6-diaminopimelate  (c_bth)

90. UDP-N-acetylmuramoyl-L-alanyl-D-glutamyl-meso-2,6-diaminopimeloyl-D-alanyl-D-alanine synthetase, EC 6.3.2.10
   D-Alanyl-D-alanine + ATP + UDP-N-acetylmuramoyl-L-alanyl-D-gamma-glutamyl-meso-2,6-diaminopimelate => ADP + Phosphate + UDP-N-acetylmuramoyl-L-alanyl-D-glutamyl-meso-2,6-diaminopimeloyl-D-alanyl-D-alanine  (c_bth)

91. _3-hydroxyacyl-[acyl-carrier-protein] dehydratase (n-C10:0), EC 2.3.1.-, 2.3.1.85, 2.3.1.86
   (R)-3-Hydroxydecanoyl-[acyl-carrier protein] => H2O + trans-Dec-2-enoyl-[acyl-carrier protein]  (c_bth)

92. enoyl-[acyl-carrier-protein] reductase (NADH) (n-C10:0), EC 2.3.1.-
   NADH + trans-Dec-2-enoyl-[acyl-carrier protein] => Decanoyl-ACP (n-C10:0ACP) + NAD+  (c_bth)

93. enoyl-[acyl-carrier-protein] reductase (NADPH) (n-C10:0), EC 2.3.1.86
   NADPH + trans-Dec-2-enoyl-[acyl-carrier protein] => Decanoyl-ACP (n-C10:0ACP) + NADP+  (c_bth)

94. _3-hydroxyacyl-[acyl-carrier-protein] dehydratase (n-C12:0), EC 2.3.1.-, 2.3.1.85, 2.3.1.86
   (R)-3-Hydroxydodecanoyl-[acyl-carrier protein] => H2O + trans-Dodec-2-enoyl-[acyl-carrier protein]  (c_bth)

95. enoyl-[acyl-carrier-protein] reductase (NADH) (n-C12:0), EC 2.3.1.-
   NADH + trans-Dodec-2-enoyl-[acyl-carrier protein] => Dodecanoyl-ACP (n-C12:0ACP) + NAD+  (c_bth)

96. enoyl-[acyl-carrier-protein] reductase (NADPH) (n-C12:0), EC 2.3.1.86
   NADPH + trans-Dodec-2-enoyl-[acyl-carrier protein] => Dodecanoyl-ACP (n-C12:0ACP) + NADP+  (c_bth)

97. _3-hydroxyacyl-[acyl-carrier-protein] dehydratase (n-C14:0), EC 2.3.1.-, 2.3.1.85, 2.3.1.86
   (R)-3-Hydroxytetradecanoyl-[acyl-carrier protein] => H2O + trans-Tetradec-2-enoyl-[acyl-carrier protein]  (c_bth)

98. enoyl-[acyl-carrier-protein] reductase (NADH) (n-C14:0), EC 2.3.1.-
   NADH + trans-Tetradec-2-enoyl-[acyl-carrier protein] => Myristoyl-ACP (n-C14:0ACP) + NAD+  (c_bth)

99. enoyl-[acyl-carrier-protein] reductase (NADPH) (n-C14:0), EC 2.3.1.86
   NADPH + trans-Tetradec-2-enoyl-[acyl-carrier protein] => Myristoyl-ACP (n-C14:0ACP) + NADP+  (c_bth)

100. _3-hydroxyacyl-[acyl-carrier-protein] dehydratase (n-C18:0), EC 2.3.1.-, 4.2.1.-, 4.2.1.61
   (R)-3-Hydroxyoctadecanoyl-[acyl-carrier protein] => H2O + trans-octadec-2-enoyl-[acyl-carrier protein]  (c_bth)

101. enoyl-[acyl-carrier-protein] reductase (NADH) (n-C18:0), EC 1.3.1.9
   NADH + trans-octadec-2-enoyl-[acyl-carrier protein] => NAD+ + Octadecanoyl-ACP (n-C18:0ACP)  (c_bth)

102. enoyl-[acyl-carrier-protein] reductase (NADPH) (n-C18:0), EC 1.3.1.10
   NADPH + trans-octadec-2-enoyl-[acyl-carrier protein] => NADP+ + Octadecanoyl-ACP (n-C18:0ACP)  (c_bth)

103. _3-hydroxyacyl-[acyl-carrier-protein] dehydratase (n-C4:0), EC 4.2.1.58
   (3R)-3-Hydroxyacyl-[acyl-carrier protein] => But-2-enoyl-[acyl-carrier protein] + H2O  (c_bth)

104. enoyl-[acyl-carrier-protein] reductase (NADH) (n-C4:0), EC 2.3.1.-
   But-2-enoyl-[acyl-carrier protein] + NADH => NAD+ + Butyryl-[acp]  (c_bth) Closed in the default model.

105. 3-oxoacyl-[acyl-carrier-protein] synthase (n-C6:0), EC 2.3.1.86
   Malonyl-[acyl-carrier protein] + Butyryl-[acp] => 3-Oxohexanoyl-[acyl-carrier protein] + CO2  (c_bth)

106. enoyl-[acyl-carrier-protein] reductase (NADPH) (n-C4:0), EC 2.3.1.86
   But-2-enoyl-[acyl-carrier protein] + NADPH => NADP+ + Butyryl-[acp]  (c_bth)

107. _3-hydroxyacyl-[acyl-carrier-protein] dehydratase (n-C6:0), EC 2.3.1.-, 2.3.1.85, 2.3.1.86
   (R)-3-Hydroxyhexanoyl-[acyl-carrier protein] => H2O + trans-Hex-2-enoyl-[acyl-carrier protein]  (c_bth)

108. enoyl-[acyl-carrier-protein] reductase (NADH) (n-C6:0), EC 2.3.1.-
   NADH + trans-Hex-2-enoyl-[acyl-carrier protein] => Hexanoyl-ACP (n-C6:0ACP) + NAD+  (c_bth)

109. 3-oxoacyl-[acyl-carrier-protein] synthase (n-C8:0), EC 2.3.1.86
   Hexanoyl-ACP (n-C6:0ACP) + Malonyl-[acyl-carrier protein] => 3-Oxooctanoyl-[acyl-carrier protein] + CO2  (c_bth)

110. enoyl-[acyl-carrier-protein] reductase (NADPH) (n-C6:0), EC 2.3.1.86
   NADPH + trans-Hex-2-enoyl-[acyl-carrier protein] => Hexanoyl-ACP (n-C6:0ACP) + NADP+  (c_bth)

111. _3-hydroxyacyl-[acyl-carrier-protein] dehydratase (n-C8:0), EC 2.3.1.-, 2.3.1.85, 2.3.1.86
   (R)-3-Hydroxyoctanoyl-[acyl-carrier protein] => H2O + trans-Oct-2-enoyl-[acyl-carrier protein]  (c_bth)

112. enoyl-[acyl-carrier-protein] reductase (NADH) (n-C8:0), EC 2.3.1.-
   NADH + trans-Oct-2-enoyl-[acyl-carrier protein] => NAD+ + Octanoyl-ACP (n-C8:0ACP)  (c_bth)

113. enoyl-[acyl-carrier-protein] reductase (NADPH) (n-C8:0), EC 2.3.1.86
   NADPH + trans-Oct-2-enoyl-[acyl-carrier protein] => NADP+ + Octanoyl-ACP (n-C8:0ACP)  (c_bth)